Naphthalene degradation - Pseudoalteromonas sp. CF6-2
KEGG pathway pscf00626
Organism: Pseudoalteromonas sp. CF6-2 (Prokaryotes > Bacteria > other Gammaproteobacteria > Pseudoalteromonas)
Derived from the reference map by orthology, which does not show that the pathway is active here.
Only part of this genome's gene assignments is listed here.
Class: Metabolism > Xenobiotics biodegradation and metabolism

Reactions:
- 1-Hydroxymethylnaphthalene => 1-Naphthaldehyde. 1-Hydroxymethylnaphthalene + NAD+ <=> 1-Naphthaldehyde + NADH + H+ (R06917, EC 1.1.1.1). Catalysed by alcohol dehydrogenase, propanol-preferring: adhP (L3Q70_18345).
- (2-Naphthyl)methanol => 2-Naphthaldehyde. (2-Naphthyl)methanol + NAD+ <=> 2-Naphthaldehyde + NADH + H+ (R06927, EC 1.1.1.1). Catalysed by alcohol dehydrogenase, propanol-preferring: adhP.
